One subsystem of AGORA2 Escherichia coli P0304816 1, a genome-scale metabolic model of Escherichia coli P0304816 1, version 2.01: 1146 reactions (part 1 of 6).

1. 1,5-Diaminopentane diffusion extracellular to periplasm
   1,5-Diaminopentane [extracellular space] <-> 1,5-Diaminopentane [periplasm]

2. Lysine/Cadaverine antiporter, periplasmatic
   1,5-Diaminopentane [cytosol] + proton [periplasm] + L-lysine [periplasm] <-> 1,5-Diaminopentane [periplasm] + proton [cytosol] + L-lysine [cytosol]

3. L-lysine reversible transport via proton symport, periplasmatic
   proton [periplasm] + L-lysine [periplasm] <-> proton [cytosol] + L-lysine [cytosol]

4. L-lysine transport out via proton antiport (cytoplasm to extracellular), periplasmatic
   proton [periplasm] + L-lysine [cytosol] -> proton [cytosol] + L-lysine [periplasm]

5. L-lysine diffusion extracellular to periplasm
   L-lysine [extracellular space] <-> L-lysine [periplasm]

6. 1,5-Diaminopentane (cadaverine) export, periplasmatic
   1,5-Diaminopentane [cytosol] -> 1,5-Diaminopentane [periplasm]

7. 1-hydroxy S-ibuprofen-glucuronide diffusion extracellular to periplasm
   1-hydroxy S-ibuprofen-glucuronide [extracellular space] <-> 1-hydroxy S-ibuprofen-glucuronide [periplasm]

8. Glucuronate transport in via proton symport (in),1-hydroxy S-ibuprofen-glucuronide, periplasmatic
   1-hydroxy S-ibuprofen-glucuronide [periplasm] + proton [periplasm] -> 1-hydroxy S-ibuprofen-glucuronide [cytosol] + proton [cytosol]

9. beta-glucuronidase reaction product export,1-hydroxy S-ibuprofen, periplasmatic
   1-hydroxy S-ibuprofen [cytosol] -> 1-hydroxy S-ibuprofen [periplasm]

10. 1-hydroxy S-ibuprofen diffusion extracellular to periplasm
   1-hydroxy S-ibuprofen [extracellular space] <-> 1-hydroxy S-ibuprofen [periplasm]

11. 1-OH-midazolam-glucuronide diffusion extracellular to periplasm
   1-OH-midazolam-glucuronide [extracellular space] <-> 1-OH-midazolam-glucuronide [periplasm]

12. Glucuronate transport in via proton symport 1-OH-midazolam-glucuronide, periplasmatic
   1-OH-midazolam-glucuronide [periplasm] + proton [periplasm] -> 1-OH-midazolam-glucuronide [cytosol] + proton [cytosol]

13. beta-glucuronidase reaction product export 1-OH-midazolam, periplasmatic
   1-OH-midazolam [cytosol] -> 1-OH-midazolam [periplasm]

14. 1-OH-midazolam diffusion extracellular to periplasm
   1-OH-midazolam [extracellular space] <-> 1-OH-midazolam [periplasm]

15. 2-Dehydro-3-deoxy-D-gluconate diffusion extracellular to periplasm
   2-Dehydro-3-deoxy-D-gluconate [extracellular space] <-> 2-Dehydro-3-deoxy-D-gluconate [periplasm]

16. 2-dehydro-3-deoxy-D-gluconate transport via proton symport, reversible, periplasmatic
   2-Dehydro-3-deoxy-D-gluconate [periplasm] + proton [periplasm] <-> 2-Dehydro-3-deoxy-D-gluconate [cytosol] + proton [cytosol]

17. 2-Demethylmenaquinone 8 diffusion extracellular to periplasm
   2-Demethylmenaquinone 8 [extracellular space] <-> 2-Demethylmenaquinone 8 [periplasm]

18. 2-Demethylmenaquinone 8 uptake via ABC transporter, periplasmatic
   2-Demethylmenaquinone 8 [periplasm] + ATP [cytosol] + Water [cytosol] -> 2-Demethylmenaquinone 8 [cytosol] + ADP [cytosol] + proton [cytosol] + hydrogenphosphate [cytosol]

19. 2-hydroxy-atorvastatin-acyl-glucuronide diffusion extracellular to periplasm
   2-hydroxy-atorvastatin-acyl-glucuronide [extracellular space] <-> 2-hydroxy-atorvastatin-acyl-glucuronide [periplasm]

20. Glucuronate transport in via proton symport 2-hydroxy-atorvastatin-acyl-glucuronide, periplasmatic
   2-hydroxy-atorvastatin-acyl-glucuronide [periplasm] + proton [periplasm] -> 2-hydroxy-atorvastatin-acyl-glucuronide [cytosol] + proton [cytosol]

21. beta-glucuronidase reaction product export 2-hydroxy-atorvastatin-acid / ortho-hydroxy-atorvastatin acid, periplasmatic
   2-hydroxy-atorvastatin-acid / ortho-hydroxy-atorvastatin acid [cytosol] -> 2-hydroxy-atorvastatin-acid / ortho-hydroxy-atorvastatin acid [periplasm]

22. 2-hydroxy-atorvastatin-acid / ortho-hydroxy-atorvastatin acid diffusion extracellular to periplasm
   2-hydroxy-atorvastatin-acid / ortho-hydroxy-atorvastatin acid [extracellular space] <-> 2-hydroxy-atorvastatin-acid / ortho-hydroxy-atorvastatin acid [periplasm]

23. 2-hydroxy-atorvastatin-lactone-glucuronide diffusion extracellular to periplasm
   2-hydroxy-atorvastatin-lactone-glucuronide [extracellular space] <-> 2-hydroxy-atorvastatin-lactone-glucuronide [periplasm]

24. Glucuronate transport in via proton symport 2-hydroxy-atorvastatin-lactone-glucuronide, periplasmatic
   2-hydroxy-atorvastatin-lactone-glucuronide [periplasm] + proton [periplasm] -> 2-hydroxy-atorvastatin-lactone-glucuronide [cytosol] + proton [cytosol]

25. beta-glucuronidase reaction product export 2-hydroxy-atorvastatin-lactone / ortho-hydroxy-atorvastatin lactone, periplasmatic
   2-hydroxy-atorvastatin-lactone / ortho-hydroxy-atorvastatin lactone [cytosol] -> 2-hydroxy-atorvastatin-lactone / ortho-hydroxy-atorvastatin lactone [periplasm]

26. 2-hydroxy-atorvastatin-lactone / ortho-hydroxy-atorvastatin lactone diffusion extracellular to periplasm
   2-hydroxy-atorvastatin-lactone / ortho-hydroxy-atorvastatin lactone [extracellular space] <-> 2-hydroxy-atorvastatin-lactone / ortho-hydroxy-atorvastatin lactone [periplasm]

27. 2-hydroxy S-ibuprofen-glucuronide diffusion extracellular to periplasm
   2-hydroxy S-ibuprofen-glucuronide [extracellular space] <-> 2-hydroxy S-ibuprofen-glucuronide [periplasm]

28. Glucuronate transport in via proton symport (in),2-hydroxy S-ibuprofen-glucuronide, periplasmatic
   2-hydroxy S-ibuprofen-glucuronide [periplasm] + proton [periplasm] -> 2-hydroxy S-ibuprofen-glucuronide [cytosol] + proton [cytosol]

29. beta-glucuronidase reaction product export,2-hydroxy-S-ibuprofen, periplasmatic
   2-hydroxy-S-ibuprofen [cytosol] -> 2-hydroxy-S-ibuprofen [periplasm]

30. 2-hydroxy-S-ibuprofen diffusion extracellular to periplasm
   2-hydroxy-S-ibuprofen [extracellular space] <-> 2-hydroxy-S-ibuprofen [periplasm]

31. 2-Hydroxyphenylacetate diffusion extracellular to periplasm
   2-Hydroxyphenylacetate [extracellular space] <-> 2-Hydroxyphenylacetate [periplasm]

32. 2-Hydroxyphenylacetate transport in via proton symport reversible, periplasmatic
   2-Hydroxyphenylacetate [periplasm] + proton [periplasm] <-> 2-Hydroxyphenylacetate [cytosol] + proton [cytosol]

33. 2-Oxobutanoate diffusion extracellular to periplasm
   2-Oxobutanoate [extracellular space] <-> 2-Oxobutanoate [periplasm]

34. 2-Oxobutanoate transport via proton symport, reversible, periplasmatic
   2-Oxobutanoate [periplasm] + proton [periplasm] <-> 2-Oxobutanoate [cytosol] + proton [cytosol]

35. 2-Hydroxy Carbamazepine Glucuronide diffusion extracellular to periplasm
   2-Hydroxy Carbamazepine Glucuronide [extracellular space] <-> 2-Hydroxy Carbamazepine Glucuronide [periplasm]

36. Glucuronate transport in via proton symport 2-Hydroxy Carbamazepine Glucuronide, periplasmatic
   2-Hydroxy Carbamazepine Glucuronide [periplasm] + proton [periplasm] -> 2-Hydroxy Carbamazepine Glucuronide [cytosol] + proton [cytosol]

37. beta-glucuronidase reaction product export 2-Hydroxycarbamazepine, periplasmatic
   2-Hydroxycarbamazepine [cytosol] -> 2-Hydroxycarbamazepine [periplasm]

38. 2-Hydroxycarbamazepine diffusion extracellular to periplasm
   2-Hydroxycarbamazepine [extracellular space] <-> 2-Hydroxycarbamazepine [periplasm]

39. 2-Hydroxymetronidazole Glucuronide diffusion extracellular to periplasm
   2-Hydroxymetronidazole Glucuronide [extracellular space] <-> 2-Hydroxymetronidazole Glucuronide [periplasm]

40. Glucuronate transport in via proton symport 2-Hydroxymetronidazole Glucuronide, periplasmatic
   2-Hydroxymetronidazole Glucuronide [periplasm] + proton [periplasm] -> 2-Hydroxymetronidazole Glucuronide [cytosol] + proton [cytosol]

41. beta-glucuronidase reaction product export 2-Hydroxymetronidazole, periplasmatic
   2-Hydroxymetronidazole [cytosol] -> 2-Hydroxymetronidazole [periplasm]

42. 2-Hydroxymetronidazole diffusion extracellular to periplasm
   2-Hydroxymetronidazole [extracellular space] <-> 2-Hydroxymetronidazole [periplasm]

43. (3,4-dihydroxyphenyl)acetate diffusion extracellular to periplasm
   (3,4-dihydroxyphenyl)acetate [extracellular space] <-> (3,4-dihydroxyphenyl)acetate [periplasm]

44. (3,4-dihydroxyphenyl)acetate transport in via proton symport reversible, periplasmatic
   (3,4-dihydroxyphenyl)acetate [periplasm] + proton [periplasm] <-> (3,4-dihydroxyphenyl)acetate [cytosol] + proton [cytosol]

45. L-dopa diffusion extracellular to periplasm
   L-dopa [extracellular space] <-> L-dopa [periplasm]

46. L-Dopa/Dopamine antiport, periplasmatic
   L-dopa [periplasm] + Dopamine [cytosol] <-> L-dopa [cytosol] + Dopamine [periplasm]

47. Dopamine diffusion extracellular to periplasm
   Dopamine [extracellular space] <-> Dopamine [periplasm]

48. 3-hydroxy S-ibuprofen-glucuronide diffusion extracellular to periplasm
   3-hydroxy S-ibuprofen-glucuronide [extracellular space] <-> 3-hydroxy S-ibuprofen-glucuronide [periplasm]

49. Glucuronate transport in via proton symport (in),3-hydroxy S-ibuprofen-glucuronide, periplasmatic
   3-hydroxy S-ibuprofen-glucuronide [periplasm] + proton [periplasm] -> 3-hydroxy S-ibuprofen-glucuronide [cytosol] + proton [cytosol]

50. beta-glucuronidase reaction product export,3-hydroxy S-ibuprofen, periplasmatic
   3-hydroxy S-ibuprofen [cytosol] -> 3-hydroxy S-ibuprofen [periplasm]

51. 3-hydroxy S-ibuprofen diffusion extracellular to periplasm
   3-hydroxy S-ibuprofen [extracellular space] <-> 3-hydroxy S-ibuprofen [periplasm]

52. 3-Hydroxyphenylacetate diffusion extracellular to periplasm
   3-Hydroxyphenylacetate [extracellular space] <-> 3-Hydroxyphenylacetate [periplasm]

53. 3-Hydroxyphenylacetate transport in via proton symport reversible, periplasmatic
   3-Hydroxyphenylacetate [periplasm] + proton [periplasm] <-> 3-Hydroxyphenylacetate [cytosol] + proton [cytosol]

54. beta-glucuronidase reaction product export 3-methoxy-acetaminophen, periplasmatic
   3-methoxy-acetaminophen [cytosol] -> 3-methoxy-acetaminophen [periplasm]

55. 3-methoxy-acetaminophen diffusion extracellular to periplasm
   3-methoxy-acetaminophen [extracellular space] <-> 3-methoxy-acetaminophen [periplasm]

56. 3-Hydroxy Carbamazepine Glucuronide diffusion extracellular to periplasm
   3-Hydroxy Carbamazepine Glucuronide [extracellular space] <-> 3-Hydroxy Carbamazepine Glucuronide [periplasm]

57. Glucuronate transport in via proton symport 3-Hydroxy Carbamazepine Glucuronide, periplasmatic
   3-Hydroxy Carbamazepine Glucuronide [periplasm] + proton [periplasm] -> 3-Hydroxy Carbamazepine Glucuronide [cytosol] + proton [cytosol]

58. beta-glucuronidase reaction product export 3-Hydroxycarbamazepine, periplasmatic
   3-Hydroxycarbamazepine [cytosol] -> 3-Hydroxycarbamazepine [periplasm]

59. 3-Hydroxycarbamazepine diffusion extracellular to periplasm
   3-Hydroxycarbamazepine [extracellular space] <-> 3-Hydroxycarbamazepine [periplasm]

60. 3-Hydroxydesloratadine Glucuronide diffusion extracellular to periplasm
   3-Hydroxydesloratadine Glucuronide [extracellular space] <-> 3-Hydroxydesloratadine Glucuronide [periplasm]

61. Glucuronate transport in via proton symport 3-Hydroxydesloratadine Glucuronide, periplasmatic
   3-Hydroxydesloratadine Glucuronide [periplasm] + proton [periplasm] -> 3-Hydroxydesloratadine Glucuronide [cytosol] + proton [cytosol]

62. beta-glucuronidase reaction product export 3-Hydroxydesloratadine, periplasmatic
   3-Hydroxydesloratadine [cytosol] -> 3-Hydroxydesloratadine [periplasm]

63. 3-Hydroxydesloratadine diffusion extracellular to periplasm
   3-Hydroxydesloratadine [extracellular space] <-> 3-Hydroxydesloratadine [periplasm]

64. 3-Hydroxy N-Desethylamiodarone Glucuronide (3-Hydroxy_MDEA_Glc) (M15) diffusion extracellular to periplasm
   3-Hydroxy N-Desethylamiodarone Glucuronide (3-Hydroxy_MDEA_Glc) (M15) [extracellular space] <-> 3-Hydroxy N-Desethylamiodarone Glucuronide (3-Hydroxy_MDEA_Glc) (M15) [periplasm]

65. Glucuronate transport in via proton symport 3-Hydroxy N-Desethylamiodarone Glucuronide (3-Hydroxy_MDEA_Glc) (M15), periplasmatic
   3-Hydroxy N-Desethylamiodarone Glucuronide (3-Hydroxy_MDEA_Glc) (M15) [periplasm] + proton [periplasm] -> 3-Hydroxy N-Desethylamiodarone Glucuronide (3-Hydroxy_MDEA_Glc) (M15) [cytosol] + proton [cytosol]

66. beta-glucuronidase reaction product export 3-Hydroxy N-Desethylamiodarone (3-Hydroxy_MDEA) (M8), periplasmatic
   3-Hydroxy N-Desethylamiodarone (3-Hydroxy_MDEA) (M8) [cytosol] -> 3-Hydroxy N-Desethylamiodarone (3-Hydroxy_MDEA) (M8) [periplasm]

67. 3-Hydroxy N-Desethylamiodarone (3-Hydroxy_MDEA) (M8) diffusion extracellular to periplasm
   3-Hydroxy N-Desethylamiodarone (3-Hydroxy_MDEA) (M8) [extracellular space] <-> 3-Hydroxy N-Desethylamiodarone (3-Hydroxy_MDEA) (M8) [periplasm]

68. 3-Hydroxymorphinan O-Glucuronide diffusion extracellular to periplasm
   3-Hydroxymorphinan O-Glucuronide [extracellular space] <-> 3-Hydroxymorphinan O-Glucuronide [periplasm]

69. Glucuronate transport in via proton symport 3-Hydroxymorphinan O-Glucuronide, periplasmatic
   3-Hydroxymorphinan O-Glucuronide [periplasm] + proton [periplasm] -> 3-Hydroxymorphinan O-Glucuronide [cytosol] + proton [cytosol]

70. beta-glucuronidase reaction product export 3-Hydroxymorphinan, periplasmatic
   3-Hydroxymorphinan [cytosol] -> 3-Hydroxymorphinan [periplasm]

71. 3-Hydroxymorphinan diffusion extracellular to periplasm
   3-Hydroxymorphinan [extracellular space] <-> 3-Hydroxymorphinan [periplasm]

72. 4-Aminobutanoate diffusion extracellular to periplasm
   4-Aminobutanoate [extracellular space] <-> 4-Aminobutanoate [periplasm]

73. 4-aminobutyrate reversible transport in via proton symport, irreversible, periplasmatic
   4-Aminobutanoate [periplasm] + proton [periplasm] -> 4-Aminobutanoate [cytosol] + proton [cytosol]

74. 4-aminobutyrate/glutamate antiport, periplasmatic
   4-Aminobutanoate [cytosol] + L-glutamate [periplasm] <-> 4-Aminobutanoate [periplasm] + L-glutamate [cytosol]

75. 4-Aminobenzoate diffusion extracellular to periplasm
   4-Aminobenzoate [extracellular space] <-> 4-Aminobenzoate [periplasm]

76. 4-aminobenzoic acid transport via proton symport, periplasmatic
   4-Aminobenzoate [periplasm] + proton [periplasm] -> 4-Aminobenzoate [cytosol] + proton [cytosol]

77. 4-Dehydroxytempol 1-O-Glucuronide diffusion extracellular to periplasm
   4-Dehydroxytempol 1-O-Glucuronide [extracellular space] <-> 4-Dehydroxytempol 1-O-Glucuronide [periplasm]

78. Glucuronate transport in via proton symport 4-Dehydroxytempol 1-O-Glucuronide, periplasmatic
   4-Dehydroxytempol 1-O-Glucuronide [periplasm] + proton [periplasm] -> 4-Dehydroxytempol 1-O-Glucuronide [cytosol] + proton [cytosol]

79. beta-glucuronidase reaction product export 4-Dehydroxytempol, periplasmatic
   4-Dehydroxytempol [cytosol] -> 4-Dehydroxytempol [periplasm]

80. 4-Dehydroxytempol diffusion extracellular to periplasm
   4-Dehydroxytempol [extracellular space] <-> 4-Dehydroxytempol [periplasm]

81. 4-OH-midazolam-glucuronide diffusion extracellular to periplasm
   4-OH-midazolam-glucuronide [extracellular space] <-> 4-OH-midazolam-glucuronide [periplasm]

82. Glucuronate transport in via proton symport 4-OH-midazolam-glucuronide, periplasmatic
   4-OH-midazolam-glucuronide [periplasm] + proton [periplasm] -> 4-OH-midazolam-glucuronide [cytosol] + proton [cytosol]

83. beta-glucuronidase reaction product export 4-OH-midazolam, periplasmatic
   4-OH-midazolam [cytosol] -> 4-OH-midazolam [periplasm]

84. 4-OH-midazolam diffusion extracellular to periplasm
   4-OH-midazolam [extracellular space] <-> 4-OH-midazolam [periplasm]

85. 4-Hydroxydiclofenac Glucuronide diffusion extracellular to periplasm
   4-Hydroxydiclofenac Glucuronide [extracellular space] <-> 4-Hydroxydiclofenac Glucuronide [periplasm]

86. Glucuronate transport in via proton symport 4-Hydroxydiclofenac Glucuronide, periplasmatic
   4-Hydroxydiclofenac Glucuronide [periplasm] + proton [periplasm] -> 4-Hydroxydiclofenac Glucuronide [cytosol] + proton [cytosol]

87. beta-glucuronidase reaction product export 4-Hydroxydiclofenac, periplasmatic
   4-Hydroxydiclofenac [cytosol] -> 4-Hydroxydiclofenac [periplasm]

88. 4-Hydroxydiclofenac diffusion extracellular to periplasm
   4-Hydroxydiclofenac [extracellular space] <-> 4-Hydroxydiclofenac [periplasm]

89. 4-Hydroxybenzyl Ketoprofen Glucuronide diffusion extracellular to periplasm
   4-Hydroxybenzyl Ketoprofen Glucuronide [extracellular space] <-> 4-Hydroxybenzyl Ketoprofen Glucuronide [periplasm]

90. Glucuronate transport in via proton symport 4-Hydroxybenzyl Ketoprofen Glucuronide, periplasmatic
   4-Hydroxybenzyl Ketoprofen Glucuronide [periplasm] + proton [periplasm] -> 4-Hydroxybenzyl Ketoprofen Glucuronide [cytosol] + proton [cytosol]

91. beta-glucuronidase reaction product export 4-Hydroxybenzyl Ketoprofen, periplasmatic
   4-Hydroxybenzyl Ketoprofen [cytosol] -> 4-Hydroxybenzyl Ketoprofen [periplasm]

92. 4-Hydroxybenzyl Ketoprofen diffusion extracellular to periplasm
   4-Hydroxybenzyl Ketoprofen [extracellular space] <-> 4-Hydroxybenzyl Ketoprofen [periplasm]

93. 4-Hydroxy Levamisole Glucuronide diffusion extracellular to periplasm
   4-Hydroxy Levamisole Glucuronide [extracellular space] <-> 4-Hydroxy Levamisole Glucuronide [periplasm]

94. Glucuronate transport in via proton symport 4-Hydroxy Levamisole Glucuronide, periplasmatic
   4-Hydroxy Levamisole Glucuronide [periplasm] + proton [periplasm] -> 4-Hydroxy Levamisole Glucuronide [cytosol] + proton [cytosol]

95. beta-glucuronidase reaction product export 4-Hydroxy Levamisole (M1), periplasmatic
   4-Hydroxy Levamisole (M1) [cytosol] -> 4-Hydroxy Levamisole (M1) [periplasm]

96. 4-Hydroxy Levamisole (M1) diffusion extracellular to periplasm
   4-Hydroxy Levamisole (M1) [extracellular space] <-> 4-Hydroxy Levamisole (M1) [periplasm]

97. 4-Hydroxymethamphetamine Glucuronide diffusion extracellular to periplasm
   4-Hydroxymethamphetamine Glucuronide [extracellular space] <-> 4-Hydroxymethamphetamine Glucuronide [periplasm]

98. Glucuronate transport in via proton symport 4-Hydroxymethamphetamine Glucuronide, periplasmatic
   4-Hydroxymethamphetamine Glucuronide [periplasm] + proton [periplasm] -> 4-Hydroxymethamphetamine Glucuronide [cytosol] + proton [cytosol]

99. beta-glucuronidase reaction product export 4-Hydroxymethamphetamine, periplasmatic
   4-Hydroxymethamphetamine [cytosol] -> 4-Hydroxymethamphetamine [periplasm]

100. 4-Hydroxymethamphetamine diffusion extracellular to periplasm
   4-Hydroxymethamphetamine [extracellular space] <-> 4-Hydroxymethamphetamine [periplasm]

101. 4-Hydroxypropranolol Glucuronide diffusion extracellular to periplasm
   4-Hydroxypropranolol Glucuronide [extracellular space] <-> 4-Hydroxypropranolol Glucuronide [periplasm]

102. Glucuronate transport in via proton symport 4-Hydroxypropranolol Glucuronide, periplasmatic
   4-Hydroxypropranolol Glucuronide [periplasm] + proton [periplasm] -> 4-Hydroxypropranolol Glucuronide [cytosol] + proton [cytosol]

103. beta-glucuronidase reaction product export 4-Hydroxypropanolol, periplasmatic
   4-Hydroxypropanolol [cytosol] -> 4-Hydroxypropanolol [periplasm]

104. 4-Hydroxypropanolol diffusion extracellular to periplasm
   4-Hydroxypropanolol [extracellular space] <-> 4-Hydroxypropanolol [periplasm]

105. 4-Hydroxy Triazolam Glucuronide diffusion extracellular to periplasm
   4-Hydroxy Triazolam Glucuronide [extracellular space] <-> 4-Hydroxy Triazolam Glucuronide [periplasm]

106. Glucuronate transport in via proton symport 4-Hydroxy Triazolam Glucuronide, periplasmatic
   4-Hydroxy Triazolam Glucuronide [periplasm] + proton [periplasm] -> 4-Hydroxy Triazolam Glucuronide [cytosol] + proton [cytosol]

107. beta-glucuronidase reaction product export 4-Hydroxytriazolam, periplasmatic
   4-Hydroxytriazolam [cytosol] -> 4-Hydroxytriazolam [periplasm]

108. 4-Hydroxytriazolam diffusion extracellular to periplasm
   4-Hydroxytriazolam [extracellular space] <-> 4-Hydroxytriazolam [periplasm]

109. 4-Hydroxyvoriconazole Glucuronide diffusion extracellular to periplasm
   4-Hydroxyvoriconazole Glucuronide [extracellular space] <-> 4-Hydroxyvoriconazole Glucuronide [periplasm]

110. Glucuronate transport in via proton symport 4-Hydroxyvoriconazole Glucuronide, periplasmatic
   4-Hydroxyvoriconazole Glucuronide [periplasm] + proton [periplasm] -> 4-Hydroxyvoriconazole Glucuronide [cytosol] + proton [cytosol]

111. beta-glucuronidase reaction product export 4-Hydroxyvoriconazole, periplasmatic
   4-Hydroxyvoriconazole [cytosol] -> 4-Hydroxyvoriconazole [periplasm]

112. 4-Hydroxyvoriconazole diffusion extracellular to periplasm
   4-Hydroxyvoriconazole [extracellular space] <-> 4-Hydroxyvoriconazole [periplasm]

113. 5-aminosalicylic acid (Mesalamine) diffusion extracellular to periplasm
   5-Aminosalicylic Acid (Mesalamine) [extracellular space] <-> 5-Aminosalicylic Acid (Mesalamine) [periplasm]

114. 5-aminosalicylic acid permease, periplasmatic
   5-Aminosalicylic Acid (Mesalamine) [periplasm] <-> 5-Aminosalicylic Acid (Mesalamine) [cytosol]

115. 5-Fluorouracil diffusion extracellular to periplasm
   5-Fluorouracil [extracellular space] <-> 5-Fluorouracil [periplasm]

116. 5-Fluorouracil transport via Faciliated Diffusion, periplasmatic
   5-Fluorouracil [periplasm] <-> 5-Fluorouracil [cytosol]

117. 5-Methyltetrahydrofolate diffusion extracellular to periplasm
   5-Methyltetrahydrofolate [extracellular space] <-> 5-Methyltetrahydrofolate [periplasm]

118. 5-hydroxy-fluvastatin-glucuronide diffusion extracellular to periplasm
   5-hydroxy-fluvastatin-glucuronide [extracellular space] <-> 5-hydroxy-fluvastatin-glucuronide [periplasm]

119. Glucuronate transport in via proton symport 5-hydroxy-fluvastatin-glucuronide, periplasmatic
   5-hydroxy-fluvastatin-glucuronide [periplasm] + proton [periplasm] -> 5-hydroxy-fluvastatin-glucuronide [cytosol] + proton [cytosol]

120. beta-glucuronidase reaction product export 5-hydroxy-fluvastatin, periplasmatic
   5-hydroxy-fluvastatin [cytosol] -> 5-hydroxy-fluvastatin [periplasm]

121. 5-hydroxy-fluvastatin diffusion extracellular to periplasm
   5-hydroxy-fluvastatin [extracellular space] <-> 5-hydroxy-fluvastatin [periplasm]

122. 5-Hydroxy-Sulfapyridine-O-Glucuronide diffusion extracellular to periplasm
   5-Hydroxy-Sulfapyridine-O-Glucuronide [extracellular space] <-> 5-Hydroxy-Sulfapyridine-O-Glucuronide [periplasm]

123. Glucuronate transport in via proton symport 5-Hydroxy-Sulfapyridine-O-Glucuronide, periplasmatic
   5-Hydroxy-Sulfapyridine-O-Glucuronide [periplasm] + proton [periplasm] -> 5-Hydroxy-Sulfapyridine-O-Glucuronide [cytosol] + proton [cytosol]

124. beta-glucuronidase reaction product export 5-Hydroxy-Sulfapyridine, periplasmatic
   5-Hydroxy-Sulfapyridine [cytosol] -> 5-Hydroxy-Sulfapyridine [periplasm]

125. 5-Hydroxy-Sulfapyridine diffusion extracellular to periplasm
   5-Hydroxy-Sulfapyridine [extracellular space] <-> 5-Hydroxy-Sulfapyridine [periplasm]

126. 6-beta-OH-gliclazide-glucuronide diffusion extracellular to periplasm
   6-beta-OH-gliclazide-glucuronide [extracellular space] <-> 6-beta-OH-gliclazide-glucuronide [periplasm]

127. Glucuronate transport in via proton symport 6-beta-OH-gliclazide-glucuronide, periplasmatic
   6-beta-OH-gliclazide-glucuronide [periplasm] + proton [periplasm] -> 6-beta-OH-gliclazide-glucuronide [cytosol] + proton [cytosol]

128. beta-glucuronidase reaction product export 6-beta-OH-gliclazide, periplasmatic
   6-beta-OH-gliclazide [cytosol] -> 6-beta-OH-gliclazide [periplasm]

129. 6-beta-OH-gliclazide diffusion extracellular to periplasm
   6-beta-OH-gliclazide [extracellular space] <-> 6-beta-OH-gliclazide [periplasm]

130. 6-hydroxy-fluvastatin-glucuronide diffusion extracellular to periplasm
   6-hydroxy-fluvastatin-glucuronide [extracellular space] <-> 6-hydroxy-fluvastatin-glucuronide [periplasm]

131. Glucuronate transport in via proton symport 6-hydroxy-fluvastatin-glucuronide, periplasmatic
   6-hydroxy-fluvastatin-glucuronide [periplasm] + proton [periplasm] -> 6-hydroxy-fluvastatin-glucuronide [cytosol] + proton [cytosol]

132. beta-glucuronidase reaction product export 6-hydroxy-fluvastatin, periplasmatic
   6-hydroxy-fluvastatin [cytosol] -> 6-hydroxy-fluvastatin [periplasm]

133. 6-hydroxy-fluvastatin diffusion extracellular to periplasm
   6-hydroxy-fluvastatin [extracellular space] <-> 6-hydroxy-fluvastatin [periplasm]

134. 7-Aminoclonazepam diffusion extracellular to periplasm
   7-Aminoclonazepam [extracellular space] <-> 7-Aminoclonazepam [periplasm]

135. 7-beta-OH-gliclazide-glucuronide diffusion extracellular to periplasm
   7-beta-OH-gliclazide-glucuronide [extracellular space] <-> 7-beta-OH-gliclazide-glucuronide [periplasm]

136. Glucuronate transport in via proton symport (in),7-beta-OH-gliclazide-glucuronide, periplasmatic
   7-beta-OH-gliclazide-glucuronide [periplasm] + proton [periplasm] -> 7-beta-OH-gliclazide-glucuronide [cytosol] + proton [cytosol]

137. beta-glucuronidase reaction product export,7-beta-OH-gliclazide, periplasmatic
   7-beta-OH-gliclazide [cytosol] -> 7-beta-OH-gliclazide [periplasm]

138. 7-beta-OH-gliclazide diffusion extracellular to periplasm
   7-beta-OH-gliclazide [extracellular space] <-> 7-beta-OH-gliclazide [periplasm]

139. 7-Dehydrochenodeoxycholate diffusion extracellular to periplasm
   7-Dehydrochenodeoxycholate [extracellular space] <-> 7-Dehydrochenodeoxycholate [periplasm]

140. 3alpha,12alpha-Dihydroxy-7-oxo-5beta-cholanate diffusion extracellular to periplasm
   3alpha,12alpha-Dihydroxy-7-oxo-5beta-cholanate [extracellular space] <-> 3alpha,12alpha-Dihydroxy-7-oxo-5beta-cholanate [periplasm]

141. Bile acid transport, 7-Dehydrocholate, periplasmatic
   3alpha,12alpha-Dihydroxy-7-oxo-5beta-cholanate [periplasm] + proton [periplasm] <-> 3alpha,12alpha-Dihydroxy-7-oxo-5beta-cholanate [cytosol] + proton [cytosol]

142. 7-hydroxy-Efavirenz Glucuronide diffusion extracellular to periplasm
   7-hydroxy-Efavirenz Glucuronide [extracellular space] <-> 7-hydroxy-Efavirenz Glucuronide [periplasm]

143. Glucuronate transport in via proton symport 7-hydroxy-Efavirenz Glucuronide, periplasmatic
   7-hydroxy-Efavirenz Glucuronide [periplasm] + proton [periplasm] -> 7-hydroxy-Efavirenz Glucuronide [cytosol] + proton [cytosol]

144. beta-glucuronidase reaction product export 7-hydroxy-Efavirenz, periplasmatic
   7-hydroxy-Efavirenz [cytosol] -> 7-hydroxy-Efavirenz [periplasm]

145. 7-hydroxy-Efavirenz diffusion extracellular to periplasm
   7-hydroxy-Efavirenz [extracellular space] <-> 7-hydroxy-Efavirenz [periplasm]

146. 8,14-Dihydroxyefavirenz Glucuronide diffusion extracellular to periplasm
   8,14-Dihydroxyefavirenz Glucuronide [extracellular space] <-> 8,14-Dihydroxyefavirenz Glucuronide [periplasm]

147. Glucuronate transport in via proton symport 8 14-Dihydroxyefavirenz Glucuronide, periplasmatic
   8,14-Dihydroxyefavirenz Glucuronide [periplasm] + proton [periplasm] -> 8,14-Dihydroxyefavirenz Glucuronide [cytosol] + proton [cytosol]

148. beta-glucuronidase reaction product export 8 14-Dihydroxyefavirenz, periplasmatic
   8,14-Dihydroxyefavirenz [cytosol] -> 8,14-Dihydroxyefavirenz [periplasm]

149. 8,14-Dihydroxyefavirenz diffusion extracellular to periplasm
   8,14-Dihydroxyefavirenz [extracellular space] <-> 8,14-Dihydroxyefavirenz [periplasm]

150. 8-hydroxy-Efavirenz Glucuronide diffusion extracellular to periplasm
   8-hydroxy-Efavirenz Glucuronide [extracellular space] <-> 8-hydroxy-Efavirenz Glucuronide [periplasm]

151. Glucuronate transport in via proton symport 8-hydroxy-Efavirenz Glucuronide, periplasmatic
   8-hydroxy-Efavirenz Glucuronide [periplasm] + proton [periplasm] -> 8-hydroxy-Efavirenz Glucuronide [cytosol] + proton [cytosol]

152. beta-glucuronidase reaction product export 8-hydroxy-Efavirenz, periplasmatic
   8-hydroxy-Efavirenz [cytosol] -> 8-hydroxy-Efavirenz [periplasm]

153. 8-hydroxy-Efavirenz diffusion extracellular to periplasm
   8-hydroxy-Efavirenz [extracellular space] <-> 8-hydroxy-Efavirenz [periplasm]

154. N-Acetyl-5-Aminosalicylic Acid permease, periplasmatic
   N-Acetyl-5-Aminosalicylic Acid [cytosol] <-> N-Acetyl-5-Aminosalicylic Acid [periplasm]

155. N-Acetyl-5-Aminosalicylic Acid diffusion extracellular to periplasm
   N-Acetyl-5-Aminosalicylic Acid [extracellular space] <-> N-Acetyl-5-Aminosalicylic Acid [periplasm]

156. acetaldehyde diffusion extracellular to periplasm
   Acetaldehyde [extracellular space] <-> Acetaldehyde [periplasm]

157. Acetaldehyde Reversible Transport, periplasmatic
   Acetaldehyde [periplasm] <-> Acetaldehyde [cytosol]

158. N-acetyl-D-glucosamine diffusion extracellular to periplasm
   N-acetyl-D-glucosamine [extracellular space] <-> N-acetyl-D-glucosamine [periplasm]

159. N-Acetyl-D-glucosamine transport via PEP:Pyr PTS, periplasmatic
   N-acetyl-D-glucosamine [periplasm] + Phosphoenolpyruvate [cytosol] -> N-acetyl-D-glucosamine 6-phosphate(2-) [cytosol] + Pyruvate [cytosol]

160. N-Acetylisoniazid permease, periplasmatic
   N-Acetylisoniazid [cytosol] <-> N-Acetylisoniazid [periplasm]

161. N-Acetylisoniazid diffusion extracellular to periplasm
   N-Acetylisoniazid [extracellular space] <-> N-Acetylisoniazid [periplasm]

162. Acetaminophen glucuronide diffusion extracellular to periplasm
   Acetaminophen glucuronide [extracellular space] <-> Acetaminophen glucuronide [periplasm]

163. Glucuronate transport in via proton symport Acetaminophen glucuronide, periplasmatic
   Acetaminophen glucuronide [periplasm] + proton [periplasm] -> Acetaminophen glucuronide [cytosol] + proton [cytosol]

164. Acetaminophen Glucuronide diffusion extracellular to periplasm
   Acetaminophen Glucuronide [extracellular space] <-> Acetaminophen Glucuronide [periplasm]

165. Glucuronate transport in via proton symport Acetaminophen Glucuronide, periplasmatic
   Acetaminophen Glucuronide [periplasm] + proton [periplasm] -> Acetaminophen Glucuronide [cytosol] + proton [cytosol]

166. beta-glucuronidase reaction product export Acetaminophen, periplasmatic
   acetaminophen/ paracetamol [cytosol] -> acetaminophen/ paracetamol [periplasm]

167. acetaminophen/ paracetamol diffusion extracellular to periplasm
   acetaminophen/ paracetamol [extracellular space] <-> acetaminophen/ paracetamol [periplasm]

168. Acetyl 4-Aminobenzoylglycine Glucuronide diffusion extracellular to periplasm
   Acetyl 4-Aminobenzoylglycine Glucuronide [extracellular space] <-> Acetyl 4-Aminobenzoylglycine Glucuronide [periplasm]

169. Glucuronate transport in via proton symport Acetyl 4-Aminobenzoylglycine Glucuronide, periplasmatic
   Acetyl 4-Aminobenzoylglycine Glucuronide [periplasm] + proton [periplasm] -> Acetyl 4-Aminobenzoylglycine Glucuronide [cytosol] + proton [cytosol]

170. beta-glucuronidase reaction product export Acetyl 4-Aminobenzoylglycine, periplasmatic
   Acetyl 4-Aminobenzoylglycine [cytosol] -> Acetyl 4-Aminobenzoylglycine [periplasm]

171. Acetyl 4-Aminobenzoylglycine diffusion extracellular to periplasm
   Acetyl 4-Aminobenzoylglycine [extracellular space] <-> Acetyl 4-Aminobenzoylglycine [periplasm]

172. acetate diffusion extracellular to periplasm
   Acetate [extracellular space] <-> Acetate [periplasm]

173. acetate transporter, periplasmatic
   Acetate [periplasm] <-> Acetate [cytosol]

174. Adenosine diffusion extracellular to periplasm
   Adenosine [extracellular space] <-> Adenosine [periplasm]

175. Adenosine Transport Cnt3, periplasmatic
   Adenosine [periplasm] + proton [periplasm] <-> Adenosine [cytosol] + proton [cytosol]

176. Adenosylcobalamin diffusion extracellular to periplasm
   Adenosylcobalamin [extracellular space] <-> Adenosylcobalamin [periplasm]

177. Adenosylcobalamin transport via ABC system, periplasmatic
   Adenosylcobalamin [periplasm] + ATP [cytosol] + Water [cytosol] -> Adenosylcobalamin [cytosol] + ADP [cytosol] + proton [cytosol] + hydrogenphosphate [cytosol]

Subsystem: Transport, periplasmatic